2702.185 (emmamglass/Gardnerella_Pangenome): Valine, leucine and isoleucine biosynthesis
Organism: Gardnerella vaginalis
3 reactions and 3 genes.
The model file names no subsystems; reactions are grouped by the subsystem or pathway that their identifiers have in BiGG, VMH, KEGG or MetaCyc, so a group may be only a fragment of its pathway.
The model names genes by KEGG entries, such as gvh:HMPREF9231_0108. These are probably homologs, not this organism's own genes.

1. Valine--Pyruvate Aminotransferase, EC 2.6.1.66
   Pyruvate + L-Valine ⇌ 3-Methyl-2-oxobutanoate + L-Alanine  (cytosol)
   Genes: gvh:HMPREF9231_0108 or gvg:HMPREF0421_20798

2. Acetolactate Synthase, EC 2.2.1.6
   Pyruvate + H+ + 2-Oxobutyrate ⇌ CO2 + 2-Aceto-2-hydroxybutanoate  (cytosol)
   Genes: gvg:HMPREF0421_20896

3. (S)-2-acetolactate pyruvate-lyase (carboxylating), EC 2.2.1.6, 4.1.3.18
   2 Pyruvate + H+ → CO2 + (2S)-2-hydroxy-2-methyl-3-oxobutanoate  (cytosol)
   Genes: gvg:HMPREF0421_20896

Genes: gvh:HMPREF9231_0108, gvg:HMPREF0421_20798, gvg:HMPREF0421_20896